One subsystem of AGORA2 Enterococcus faecalis D3, a genome-scale metabolic model of Enterococcus faecalis D3, version 2.01: 7 reactions and 2 genes.

1. Ferrochelatase, Cytosol
   Fe2+ + Protoporphyrin → 2 H+ + Protoheme  (cytosol)
   Genes: WMG_RS13825
   MetaNetX MNXR70157

2. glutamate-1-semialdehyde aminotransferase, EC 5.4.3.8
   L-Glutamate 1-semialdehyde ⇌ 5-Amino-4-oxopentanoate  (cytosol)
   MetaNetX MNXR2422

3. Porphobilinogen Synthase, EC 4.2.1.24
   2 5-Amino-4-oxopentanoate → 2 H2O + H+ + Porphobilinogen  (cytosol)
   Rhea 24067; KEGG R00036; MetaNetX MNXR103095

4. Hydroxymethylbilane Synthase, EC 2.5.1.61, 4.3.1.8
   H2O + 4 Porphobilinogen → Hydroxymethylbilane + 4 Ammonium  (cytosol)
   Rhea 13188; KEGG R00084; MetaNetX MNXR100658

5. Uroporphyrinogen-Iii Synthase, EC 4.2.1.75
   Hydroxymethylbilane → H2O + Uroporphyrinogen III  (cytosol)
   KEGG R03165; MetaNetX MNXR105139

6. Uroporphyrinogen Decarboxylase (Uroporphyrinogen Iii), EC 4.1.1.37
   4 H+ + Uroporphyrinogen III → 4 CO2 + Coproporphyrinogen III  (cytosol)
   KEGG R03197; MetaNetX MNXR105140

7. Coproporphyrinogen Oxidase (O2 Required), EC 1.3.3.3
   Coproporphyrinogen III + 2 H+ + O2 → 2 CO2 + 2 H2O + Protoporphyrinogen IX  (cytosol)
   Genes: WMG_RS10940
   Rhea 18260; KEGG R03220; MetaNetX MNXR96880

Genes: WMG_RS10940, WMG_RS13825

Subsystem: Heme synthesis